One subsystem of 1134454.3 (emmamglass/PATHGENN), a genome-scale metabolic model of Cutibacterium acnes HL096PA1: 5 reactions and 9 genes.
The model file names no subsystems; reactions are grouped by the subsystem or pathway that their identifiers have in BiGG, VMH, KEGG or MetaCyc, so a group may be only a fragment of its pathway.
The model names genes by KEGG entries, such as paw:PAZ_c10420. These are probably homologs, not this organism's own genes.

- Carbamate + ATP ⇌ ADP + Carbamoylphosphate in the cytosol. ATP:carbamate phosphotransferase (EC 2.7.2.2), encoded by paw:PAZ_c10420 or haxi:HAALTHF_04080n or pak:HMPREF0675_3646 or pac:PPA0999.
- N2 + 16 H2O + 16 ATP + 8 Reducedferredoxin ⇌ 16 ADP + 16 Phosphate + 2 NH3 + 6 H+ + 8 Oxidizedferredoxin + H2 in the cytosol. reduced ferredoxin:dinitrogen oxidoreductase (ATP-hydrolysing) (EC 1.18.6.1), encoded by dfg:B0537_10010 or ehl:EHLA_0587.
- H+ + Nitrite + Cytochrome c2+ ⇌ NO + H2O + Cytochrome c3+ in the cytosol. Nitrite Reductase (No-Forming) (EC 1.7.2.1), encoded by brv:CFK39_03585 or pak:HMPREF0675_3095.
- 2 H2O + NH3 + 6 Cytochrome c3+ ⇌ 7 H+ + Nitrite + 6 Cytochrome c2+ in the cytosol. ammonia:ferricytochrome-c oxidoreductase (EC 1.7.2.2), encoded by dak:DaAHT2_0048.
- Oxidized azurin + H2O + NO ⇌ Reduced azurin + H+ + Nitrite in the cytosol. Nitric-Oxide:Oxidized Azurin Oxidoreductase (EC 1.7.2.1), encoded by brv:CFK39_03585 or pak:HMPREF0675_3095.

Genes: paw:PAZ_c10420, haxi:HAALTHF_04080n, pak:HMPREF0675_3646, pac:PPA0999, dfg:B0537_10010, ehl:EHLA_0587, brv:CFK39_03585, pak:HMPREF0675_3095, dak:DaAHT2_0048

Subsystem: Nitrogen metabolism